A KEGG organism pathway
Organism: Alkalihalobacillus sp. AL-G (Prokaryotes > Bacteria > Bacilli > Alkalihalobacillus)
Derived from the reference map by orthology, which does not show that the pathway is active here.
Only part of this genome's gene assignments is listed here.

## Reactions
- Sulfate => Adenylyl sulfate. ATP + Sulfate <=> Diphosphate + Adenylyl sulfate (R00529, EC 2.7.7.4). Catalysed by sulfate adenylyltransferase: sat (MOJ78_08785).
- Pyruvate + L-Aspartate 4-semialdehyde => (2S,4S)-4-Hydroxy-2,3,4,5-tetrahydrodipicolinate. L-Aspartate 4-semialdehyde + Pyruvate <=> (2S,4S)-4-Hydroxy-2,3,4,5-tetrahydrodipicolinate + H2O (R10147, EC 4.3.3.7). Catalysed by 4-hydroxy-tetrahydrodipicolinate synthase: hpaI (MOJ78_08040), dapA (MOJ78_10110).
- (2S,4S)-4-Hydroxy-2,3,4,5-tetrahydrodipicolinate => 2,3,4,5-Tetrahydrodipicolinate. 2,3,4,5-Tetrahydrodipicolinate + NAD+ + H2O <=> (2S,4S)-4-Hydroxy-2,3,4,5-tetrahydrodipicolinate + NADH + H+ (R04198, EC 1.17.1.8). Catalysed by 4-hydroxy-tetrahydrodipicolinate reductase: dapB (MOJ78_12225).
- (2S,4S)-4-Hydroxy-2,3,4,5-tetrahydrodipicolinate => 2,3,4,5-Tetrahydrodipicolinate. 2,3,4,5-Tetrahydrodipicolinate + NADP+ + H2O <=> (2S,4S)-4-Hydroxy-2,3,4,5-tetrahydrodipicolinate + NADPH + H+ (R04199, EC 1.17.1.8). Catalysed by 4-hydroxy-tetrahydrodipicolinate reductase: dapB.

## Other genes on the map
- asd (MOJ78_10100): aspartate-semialdehyde dehydrogenase [K00133; EC 1.2.1.11]

The pathway described above: Monobactam biosynthesis - Alkalihalobacillus sp. AL-G
KEGG pathway alkg00261
Class: Metabolism > Biosynthesis of other secondary metabolites

Monobactams are beta-lactam antibiotics containing a monocyclic beta-lactam nucleus, which is structurally different from penicillin and cephalosporin core structures with another fused ring. This diagram shows biosynthesis of nocardicin A, a naturally occurring monobactam, via the pentapeptide formed by condensation of L-4-hydroxyphenylglycine (L-pHPG), L-arginine and L-serine. Other naturally occurring monobactams are also shown but the biosynthetic pathway is not yet fully characterized. Sulfazecin and other 3-aminomonobactamic acid derivatives are derived from serine or threonine, and tabtoxinine-beta-lactam is a phytotoxin. Aztreonam, a synthetic monobactam originally isolated as SQ 26,180 from Chromobacterium violaceum, is the first clinically used monobactam.
